2026092.4 (emmamglass/bacterialvaginosis_interactions): Valine, leucine and isoleucine degradation
Organism: Bifidobacteriaceae bacterium GH005
4 reactions and 3 genes.
The model file names no subsystems; reactions are grouped by the subsystem or pathway that their identifiers have in BiGG, VMH, KEGG or MetaCyc, so a group may be only a fragment of its pathway.
Gene identifiers with a prefix, such as gvh:HMPREF9231_0304, appear to be sequence matches in KEGG and can belong to other species.

1. Propionyl-Coa Carboxylase, EC 6.4.1.3
   Propionyl-CoA + ATP + H2CO3 => D-methylmalonyl-CoA + ADP + Phosphate + H+  (cytosol)
   Genes: gvh:HMPREF9231_0304 or gva:HMPREF0424_1199

2. Valine Transaminase, EC 2.6.1.42, 2.6.1.6
   2-Oxoglutarate + L-Valine <=> L-Glutamate + 3-Methyl-2-oxobutanoate  (cytosol)
   Genes: gva:HMPREF0424_0858

3. Isoleucine Transaminase, EC 2.6.1.42
   L-Isoleucine + 2-Oxoglutarate <=> 3MOP + L-Glutamate  (cytosol)
   Genes: gva:HMPREF0424_0858

4. BRANCHED-CHAINAMINOTRANSFERLEU-RXN, EC 2.6.1.42, 2.6.1.6, 2.6.1.67
   L-Leucine + 2-Oxoglutarate <=> 4MOP + L-Glutamate  (cytosol)
   Genes: gva:HMPREF0424_0858